One subsystem of EMBL GEMs Bifidobacterium thermophilum JCM 1207, a genome-scale metabolic model of Bifidobacterium thermophilum JCM 1207: 10 reactions and 8 genes.
The model file names no subsystems; reactions are grouped by the subsystem or pathway that their identifiers have in BiGG, VMH, KEGG or MetaCyc, so a group may be only a fragment of its pathway.

1. Glucose 6-phosphate dehydrogenase, EC 1.1.1.49
   D-Glucose 6-phosphate + NADP+ <=> 6-phospho-D-glucono-1,5-lactone + H+ + NADPH  (cytosol)
   Genes: WP_052364687.1

2. 6-phosphogluconolactonase, EC 3.1.1.31
   6-phospho-D-glucono-1,5-lactone + H2O => 6-Phospho-D-gluconate + H+  (cytosol)
   Genes: WP_044280466.1

3. 6-phosphogluconate dehydratase, EC 4.2.1.12
   6-Phospho-D-gluconate => 2-Dehydro-3-deoxy-D-gluconate 6-phosphate + H2O  (cytosol)
   Genes: WP_044280079.1

4. 2-dehydro-3-deoxy-phosphogluconate aldolase, EC 4.1.2.55
   2-Dehydro-3-deoxy-D-gluconate 6-phosphate => Glyceraldehyde 3-phosphate + Pyruvate  (cytosol)

5. Transaldolase, EC 2.2.1.2
   Glyceraldehyde 3-phosphate + Sedoheptulose 7-phosphate <=> D-Erythrose 4-phosphate + D-Fructose 6-phosphate  (cytosol)
   Genes: WP_026502889.1

6. Transketolase, EC 2.2.1.1
   D-Erythrose 4-phosphate + D-Xylulose 5-phosphate <=> D-Fructose 6-phosphate + Glyceraldehyde 3-phosphate  (cytosol)
   Genes: WP_044279853.1

7. Transketolase, EC 2.2.1.1
   Alpha-D-Ribose 5-phosphate + D-Xylulose 5-phosphate <=> Glyceraldehyde 3-phosphate + Sedoheptulose 7-phosphate  (cytosol)
   Genes: WP_044279853.1

8. Phosphogluconate dehydrogenase, EC 1.1.1.44
   6-Phospho-D-gluconate + NADP+ => CO2 + NADPH + D-Ribulose 5-phosphate  (cytosol)
   Genes: WP_044280464.1

9. Ribulose 5-phosphate 3-epimerase, EC 5.1.3.1
   D-Ribulose 5-phosphate <=> D-Xylulose 5-phosphate  (cytosol)
   Genes: WP_026502927.1

10. Ribose-5-phosphate isomerase, EC 5.3.1.6
   Alpha-D-Ribose 5-phosphate <=> D-Ribulose 5-phosphate  (cytosol)
   Genes: WP_044279648.1

Subsystem: Pentose phosphate pathway